One subsystem of Model Exported from COBRA Toolbox (emilpaulitz/PCM), a genome-scale metabolic model of an organism or community that the file does not name: 4 reactions and 3 genes.

- Glyceraldehyde 3-phosphate ⇌ glycerone phosphate in the chloroplast. D-glyceraldehyde-3-phosphate aldose-ketose-isomerase (EC 5.3.1.1), encoded by ATTanz_1_2G21350. Rhea 18585, 18586; KEGG R01015; MetaNetX MNXR146574.
- D-Glucose 6-phosphate → 1D-myo-Inositol 3-phosphate in the chloroplast. 1D-myo-inositol-3-phosphate lyase (isomerizing) (EC 5.5.1.4), no gene assigned. Rhea 10716, 10717; KEGG R07324; MetaNetX MNXR195410.
- H2O, water + 1D-myo-Inositol 3-phosphate → Orthophosphate + 2 H+, proton + myo-Inositol in the chloroplast. 1D-myo-inositol 3-phosphate phosphohydrolase (EC 3.1.3.25), encoded by At1g31190 or At4g39120. Rhea 30739, 30740; KEGG R01187; MetaNetX MNXR195409. Imported from aragem model, gpr from Uniprot
- Adenosine 5-triphosphate + H+, proton + myo-Inositol → Adenosine 5-diphosphate + 1D-myo-Inositol 3-phosphate in the chloroplast. ATP:1D-myo-inositol 3-phosphotransferase; (EC 2.7.1.64), no gene assigned. Rhea 21804, 21805; KEGG R07279; MetaNetX MNXR110962. Evidence and GPR from Uniprot or BRENDA

Genes: ATTanz_1_2G21350, At1g31190, At4g39120

Subsystem: Inositol phosphate metabolism